Folate metabolism in an organism or community that the file does not name
Subsystem of Clostridium_sp_L2_50_kbase_refined (hzauzqy/Exogenous-Nutrients), a genome-scale metabolic model of an organism or community that the file does not name. It holds 20 reactions and 16 genes.

1. alkaline phosphatase (Dihydroneopterin), EC 3.1.3.1
   7,8-dihydroneopterin 3-triphosphate(4-) + 3 H2O -> Dihydroneopterin + 2 H+ + 3 phosphate  (cytosol)
   Genes: Clostridium_sp._L2-50.fna_assembly.RAST.CDS.1595

2. Meso-diaminopimelate D-dehydrogenase
   meso-2,6-Diaminoheptanedioate + H2O + NADP+ <-> H+ + L-2-Amino-6-oxopimelate + NADPH + Ammonium  (cytosol)
   Genes: Clostridium_sp._L2-50.fna_assembly.RAST.CDS.2127

3. dihydropteroate synthase
   2-Amino-4-hydroxy-6-hydroxymethyl-7,8-dihydropteridine + 4-Aminobenzoate -> Dihydropteroate + H2O  (cytosol)
   Genes: Clostridium_sp._L2-50.fna_assembly.RAST.CDS.1596 or Clostridium_sp._L2-50.fna_assembly.RAST.CDS.1597

4. dihydrofolate synthase, EC 6.3.2.12, 6.3.2.17
   ATP + Dihydropteroate + L-glutamate -> ADP + 7,8-Dihydrofolate + H+ + phosphate  (cytosol)
   Genes: (Clostridium_sp._L2-50.fna_assembly.RAST.CDS.59 or Clostridium_sp._L2-50.fna_assembly.RAST.CDS.1594) and (Clostridium_sp._L2-50.fna_assembly.RAST.CDS.59 or Clostridium_sp._L2-50.fna_assembly.RAST.CDS.1594)

5. dihydrofolate reductase
   7,8-Dihydrofolate + NADP+ <-> Folate + NADPH  (cytosol)
   Genes: Clostridium_sp._L2-50.fna_assembly.RAST.CDS.1179

6. Dihydrofolate Reductase, EC 1.5.1.3
   7,8-Dihydrofolate + H+ + NADPH <-> NADP+ + 5,6,7,8-Tetrahydrofolate  (cytosol)
   Genes: Clostridium_sp._L2-50.fna_assembly.RAST.CDS.1179

7. Formate-Tetrahydrofolate Ligase
   ATP + Formate + 5,6,7,8-Tetrahydrofolate -> 10-Formyltetrahydrofolate + ADP + phosphate  (cytosol)
   Genes: Clostridium_sp._L2-50.fna_assembly.RAST.CDS.1833

8. Folylpolyglutamate Synthetase (10Fthf)
   10-Formyltetrahydrofolate + ATP + 4 L-glutamate -> 10-formyltetrahydrofolate-[Glu](5) + ADP + 3 H2O + H+ + phosphate  (cytosol)
   Genes: (Clostridium_sp._L2-50.fna_assembly.RAST.CDS.1594 or Clostridium_sp._L2-50.fna_assembly.RAST.CDS.59) and (Clostridium_sp._L2-50.fna_assembly.RAST.CDS.1594 or Clostridium_sp._L2-50.fna_assembly.RAST.CDS.59)

9. Methenyltetrahydrofolate Cyclohydrolase, EC 1.5.1.15, 3.5.4.9
   H2O + 5,10-Methenyltetrahydrofolate <-> 10-Formyltetrahydrofolate + H+  (cytosol)
   Genes: Clostridium_sp._L2-50.fna_assembly.RAST.CDS.1834

10. rxn03005
   N2-Formyl-N1-(5-phospho-D-ribosyl)glycinamide + 2 H+ + 5,6,7,8-Tetrahydrofolate <-> N1-(5-Phospho-D-ribosyl)glycinamide + H2O + 5,10-Methenyltetrahydrofolate  (cytosol)
   Genes: Clostridium_sp._L2-50.fna_assembly.RAST.CDS.5

11. aminomethyltransferase
   5-formyltetrahydrofolate(2-) + H+ <-> H2O + 5,10-Methenyltetrahydrofolate  (cytosol)
   Genes: Clostridium_sp._L2-50.fna_assembly.RAST.CDS.1423 or Clostridium_sp._L2-50.fna_assembly.RAST.CDS.1424

12. Methylenetetrahydrofolate Dehydrogenase (NADP), EC 1.5.1.5
   5,10-Methylenetetrahydrofolate + NADP+ <-> 5,10-Methenyltetrahydrofolate + NADPH  (cytosol)
   Genes: Clostridium_sp._L2-50.fna_assembly.RAST.CDS.1834

13. 5-Formethyltetrahydrofolate Cyclo-Ligase, EC 6.3.3.2
   5-formyltetrahydrofolate(2-) + ATP -> ADP + 5,10-Methenyltetrahydrofolate + phosphate  (cytosol)
   Genes: Clostridium_sp._L2-50.fna_assembly.RAST.CDS.1894

14. 2-amino-4-hydroxy-6-hydroxymethyldihydropteridine diphosphokinase
   2-Amino-4-hydroxy-6-hydroxymethyl-7,8-dihydropteridine + ATP -> 2-Amino-4-hydroxy-6-hydroxymethyl-7,8-dihydropteridine diphosphate + AMP + H+  (cytosol)
   Genes: Clostridium_sp._L2-50.fna_assembly.RAST.CDS.1597

15. dihydropteroate synthase, EC 2.5.1.15
   2-Amino-4-hydroxy-6-hydroxymethyl-7,8-dihydropteridine diphosphate + 4-Aminobenzoate -> Dihydropteroate + Diphosphate  (cytosol)
   Genes: Clostridium_sp._L2-50.fna_assembly.RAST.CDS.1596 or Clostridium_sp._L2-50.fna_assembly.RAST.CDS.1597

16. methylenetetrahydrofolate reductase NADPH2
   5-Methyltetrahydrofolate + NADP+ <-> 2 H+ + 5,10-Methylenetetrahydrofolate + NADPH  (cytosol)
   Genes: Clostridium_sp._L2-50.fna_assembly.RAST.CDS.1210 or Clostridium_sp._L2-50.fna_assembly.RAST.CDS.2161

17. GTP 7, 8-8, 9-Dihydrolase, EC 3.5.4.16
   GTP + H2O -> Formamidopyrimidine nucleoside triphosphate  (cytosol)
   Genes: Clostridium_sp._L2-50.fna_assembly.RAST.CDS.1455

18. Formamidopyrimidine Nucleoside Triphosphate 7, 8-8, 9-Dihydrolase, EC 3.5.4.16
   Formamidopyrimidine nucleoside triphosphate + H2O -> 2,5-Diaminopyrimidine nucleoside triphosphate + Formate + H+  (cytosol)
   Genes: Clostridium_sp._L2-50.fna_assembly.RAST.CDS.1455

19. GTP 7, 8-8, 9-Dihydrolase, EC 3.5.4.16
   2,5-Diaminopyrimidine nucleoside triphosphate -> 2,5-Diamino-6-(5-triphosphoryl-3,4-trihydroxy-2-oxopentyl)- amino-4-oxopyrimidine  (cytosol)
   Genes: Clostridium_sp._L2-50.fna_assembly.RAST.CDS.1455

20. 2-Amino-4-Hydroxy-6- (Erythro-1, 2, 3-Trihydroxypropyl) Dihydropteridine Triphosphate 7, 8-8, 9-Dihydrolase, EC 3.5.4.16
   7,8-dihydroneopterin 3-triphosphate(4-) + H2O -> 2,5-Diamino-6-(5-triphosphoryl-3,4-trihydroxy-2-oxopentyl)- amino-4-oxopyrimidine  (cytosol)
   Genes: Clostridium_sp._L2-50.fna_assembly.RAST.CDS.1455

Genes: Clostridium_sp._L2-50.fna_assembly.RAST.CDS.1595, Clostridium_sp._L2-50.fna_assembly.RAST.CDS.2127, Clostridium_sp._L2-50.fna_assembly.RAST.CDS.1179, Clostridium_sp._L2-50.fna_assembly.RAST.CDS.59, Clostridium_sp._L2-50.fna_assembly.RAST.CDS.1594, Clostridium_sp._L2-50.fna_assembly.RAST.CDS.1596, Clostridium_sp._L2-50.fna_assembly.RAST.CDS.1597, Clostridium_sp._L2-50.fna_assembly.RAST.CDS.1423, Clostridium_sp._L2-50.fna_assembly.RAST.CDS.1424, Clostridium_sp._L2-50.fna_assembly.RAST.CDS.1894, Clostridium_sp._L2-50.fna_assembly.RAST.CDS.1833, Clostridium_sp._L2-50.fna_assembly.RAST.CDS.1210, Clostridium_sp._L2-50.fna_assembly.RAST.CDS.2161, Clostridium_sp._L2-50.fna_assembly.RAST.CDS.1834, Clostridium_sp._L2-50.fna_assembly.RAST.CDS.5, Clostridium_sp._L2-50.fna_assembly.RAST.CDS.1455